KBase model GCF_000341355.1: Glyoxylate and dicarboxylate metabolism
Organism: Bartonella australis AUST/NH1
4 reactions and 2 genes.
The model file names no subsystems; reactions are grouped by the subsystem or pathway that their identifiers have in BiGG, VMH, KEGG or MetaCyc, so a group may be only a fragment of its pathway.

1. aldehyde dehydrogenase (glyoxylate, NAD) (rxn05734_c0)
   H2O + NAD + Glyoxalate <-> NADH + 2 H+ + Oxalate  (cytosol)
   Genes: BANH1_RS01090

2. 2-Phosphoglycolate phosphohydrolase (rxn00980_c0), EC 3.1.3.18
   H2O + 2-Phosphoglycolate -> Phosphate + Glycolate  (cytosol)
   Genes: BANH1_RS01965
   KEGG R01334

3. glycine synthase (rxn00908_c0), EC 1.4.4.2, 1.8.1.4, 2.1.2.10
   NADH + CO2 + NH3 + 5-10-Methylenetetrahydrofolate -> NAD + Glycine + Tetrahydrofolate  (cytosol)
   KEGG R01221

4. hydroxypyruvate carboxy-lyase (glycolaldehyde-forming) (rxn01014_c0), EC 4.1.1.40
   CO2 + Glycolaldehyde -> H+ + Hydroxypyruvate  (cytosol)
   KEGG R01393

Genes: BANH1_RS01090, BANH1_RS01965